ROS detoxification in Providencia stuartii FDAARGOS 87
Subsystem of AGORA2 Providencia stuartii FDAARGOS 87, a genome-scale metabolic model of Providencia stuartii FDAARGOS 87, version 2.01. It holds 3 reactions and 6 genes.
Reactions are grouped by the subsystem they have in other AGORA2 strains.

1. Superoxide Dismutase (SPODM), EC 1.15.1.1
   2 proton + 2 superoxide => Hydrogen peroxide + O2  (cytoplasm)
   Genes: Providencia_stuartii_FDAARGOS_87__.RAST.CDS.2472 or Providencia_stuartii_FDAARGOS_87__.RAST.CDS.39 or Providencia_stuartii_FDAARGOS_87__.RAST.CDS.393

2. hydrogen peroxide reductase (thioredoxin) (THIORDXi), EC 1.11.1.7
   Hydrogen peroxide + Reduced thioredoxin => 2 Water + Oxidized thioredoxin  (cytoplasm)
   Genes: Providencia_stuartii_FDAARGOS_87__.RAST.CDS.2994 or Providencia_stuartii_FDAARGOS_87__.RAST.CDS.2760

3. Hydrogen-Peroxide:Hydrogen-Peroxide Oxidoreductase Ec:1.11.1.6 (r0010)
   2 Hydrogen peroxide => 2 Water + O2  (cytoplasm)
   Genes: Providencia_stuartii_FDAARGOS_87__.RAST.CDS.834

Genes: Providencia_stuartii_FDAARGOS_87__.RAST.CDS.2472, Providencia_stuartii_FDAARGOS_87__.RAST.CDS.39, Providencia_stuartii_FDAARGOS_87__.RAST.CDS.393, Providencia_stuartii_FDAARGOS_87__.RAST.CDS.2994, Providencia_stuartii_FDAARGOS_87__.RAST.CDS.2760, Providencia_stuartii_FDAARGOS_87__.RAST.CDS.834